Propanoate metabolism in Yarrowia lipolytica
Subsystem of v4.1.2 (Halion1/dFBA-Y.lipo), a genome-scale metabolic model of Yarrowia lipolytica. It holds 23 reactions and 28 genes.

- 2-oxoglutarate + gamma-aminobutyrate -> L-glutamate + succinic semialdehyde in the cytoplasm. 4-aminobutyrate transaminase (EC 2.6.1.19), encoded by YALI0E18238g. PMID 10590462. KEGG R01648. Reaction included due to bidirectional BLAST with S. cerevisiae gene, added by getModelFromHomology
- acetate + ATP + CoA -> acetyl-CoA + AMP + diphosphate in the cytoplasm. acetyl-CoA synthetase (EC 6.2.1.1), encoded by YALI0F05962g. PMID 8910545. KEGG R00235. Reaction included due to bidirectional BLAST with S. cerevisiae gene, added by getModelFromHomology
- 2 acetyl-CoA -> acetoacetyl-CoA + CoA in the cytoplasm. acetyl-CoA C-acetyltransferase (EC 2.3.1.9), encoded by YALI0B08536g or YALI0E11099g.
- acetyl-CoA + ATP + bicarbonate -> ADP + H+ + malonyl-CoA + phosphate in the cytoplasm. acetyl-CoA carboxylase, reaction (EC 6.3.4.14), encoded by YALI0E30591g and YALI0C11407g. KEGG R00742. Reaction included due to orthology and bidirectional BLAST with S. cerevisiae gene, added by getModelFromHomology
- acetate + ATP + CoA -> acetyl-CoA + AMP + diphosphate in the mitochondrion. acetyl-CoA synthetase (EC 6.2.1.1), encoded by YALI0F05962g. KEGG R00235. Reaction included due to bidirectional BLAST with S. cerevisiae gene, added by getModelFromHomology
- 2 acetyl-CoA -> acetoacetyl-CoA + CoA in the mitochondrion. acetyl-CoA C-acetyltransferase (EC 2.3.1.9), encoded by YALI0B08536g or YALI0E11099g.
- acetyl-CoA + ATP + bicarbonate -> ADP + H+ + phosphate + malonyl-CoA in the mitochondrion. acetyl-Coa carboxylase (EC 6.3.4.14, 6.4.1.2), encoded by YALI0C11407g. PMID 14761959. KEGG R00742. Reaction included due to bidirectional BLAST with S. cerevisiae gene, added by getModelFromHomology
- ATP + CoA + acetate -> acetyl-CoA + AMP + diphosphate in the nucleus. acetyl-CoA synthetase nuclear (EC 6.2.1.1), encoded by YALI0F05962g. PMID 16857587. KEGG R00235. Reaction included due to bidirectional BLAST with S. cerevisiae gene, added by getModelFromHomology
- 2-methylcitrate <-> (2S,3R)-3-hydroxybutane-1,2,3-tricarboxylic acid in the mitochondrion. aconitase (EC 4.2.1.79), encoded by YALI0F02497g. PMID 16332871. Reaction included due to orthology and bidirectional BLAST with S. cerevisiae gene, added by getModelFromHomology
- L-glycine + NAD + THF -> 5,10-methylenetetrahydrofolate + ammonium + CO2 + NADH in the mitochondrion. glycine cleavage system (EC 1.4.4.2, 1.8.1.4, 2.1.2.10), encoded by YALI0E00242g and YALI0F02849g and YALI0D20768g and YALI0A09856g. Reaction included due to orthology and bidirectional BLAST with S. cerevisiae gene, added by getModelFromHomology, manual curated grRules
- ATP + CoA + itaconate <-> ADP + itaconyl-CoA + phosphate in the mitochondrion. itaconate-CoA ligase (ADP-forming) (EC 6.2.1.5), encoded by YALI0D04741g and YALI0E24013g. PMID 9874242. KEGG R02404. Reaction included due to orthology and bidirectional BLAST with S. cerevisiae gene, added by getModelFromHomology
- H+ + methylglyoxal + NADPH -> (S)-lactaldehyde + NADP(+) in the cytoplasm. L-lactaldehyde:NADP+ 1-oxidoreductase (EC 1.1.1.-, 1.1.1.21, 1.1.1.265, 1.1.1.283), encoded by YALI0B08052g or YALI0C20251g or YALI0D07062g or YALI0D07634g or YALI0D08778g or YALI0D11616g or YALI0D12386g or YALI0F09097g or YALI0F24937g. PMID 12722185. KEGG R02260.
- CoA + NAD + pyruvate -> acetyl-CoA + CO2 + NADH in the mitochondrion. pyruvate dehydrogenase (EC 1.2.4.1, 1.8.1.4, 2.3.1.12), encoded by YALI0E27005g and YALI0F20702g and YALI0D20768g and YALI0B09845g and YALI0D23683g. PMID 8433986. KEGG R00209. Reaction included due to orthology and bidirectional BLAST with S. cerevisiae gene, added by getModelFromHomology, manual curated grRules
- 5,10-methenyl-THF + H2O -> 5-formyltetrahydrofolic acid + H+ in the mitochondrion. tetrahydrofolate aminomethyltransferase (EC 1.4.4.2, 1.8.1.4, 2.1.2.10), encoded by YALI0E00242g and YALI0F02849g and YALI0D20768g and YALI0A09856g. Reaction included due to orthology and bidirectional BLAST with S. cerevisiae gene, added by getModelFromHomology, manual curated grRules
- H+ + L-glycine + lipoamide -> CO2 + S(8)-aminomethyldihydrolipoamide in the mitochondrion. glycine-cleavage complex (lipoamide) (EC 1.4.4.2, 1.8.1.4, 2.1.2.10), encoded by YALI0E00242g and YALI0F02849g and YALI0D20768g and YALI0A09856g. Reaction included due to orthology and bidirectional BLAST with S. cerevisiae gene, added by getModelFromHomology, manual curated grRules
- S(8)-aminomethyldihydrolipoamide + THF -> 5,10-methylenetetrahydrofolate + ammonium + dihydrolipoamide in the mitochondrion. glycine-cleavage system (lipoamide) (EC 1.4.4.2, 1.8.1.4, 2.1.2.10), encoded by YALI0E00242g and YALI0F02849g and YALI0D20768g and YALI0A09856g. Reaction included due to orthology and bidirectional BLAST with S. cerevisiae gene, added by getModelFromHomology, manual curated grRules
- dihydrolipoamide + NAD -> H+ + lipoamide + NADH in the mitochondrion. glycine-cleavage complex (lipoamide) (EC 1.2.4.2, 1.4.4.2, 1.8.1.4, 2.1.2.10, 2.3.1.61), encoded by YALI0E00242g and YALI0F02849g and YALI0D20768g and YALI0A09856g. KEGG R01698. Reaction included due to orthology and bidirectional BLAST with S. cerevisiae gene, added by getModelFromHomology, manual curated grRules
- 2-oxoglutarate + H+ + lipoamide -> CO2 + S(8)-succinyldihydrolipoamide in the mitochondrion. oxoglutarate dehydrogenase (lipoamide) (EC 1.2.4.2, 1.8.1.4, 2.3.1.61), encoded by YALI0E16929g and YALI0D20768g and YALI0E33517g. PMID 10224250. Reaction included due to bidirectional BLAST with S. cerevisiae gene, added by getModelFromHomology
- CoA + S(8)-succinyldihydrolipoamide -> dihydrolipoamide + succinyl-CoA in the mitochondrion. oxoglutarate dehydrogenase (dihydrolipoamide S-succinyltransferase) (EC 1.2.4.2, 1.8.1.4, 2.3.1.61), encoded by YALI0E16929g and YALI0D20768g and YALI0E33517g. PMID 2178788. Reaction included due to bidirectional BLAST with S. cerevisiae gene, added by getModelFromHomology
- ADP + phosphate + succinyl-CoA -> ATP + CoA + succinate in the mitochondrion. succinate-CoA ligase (ADP-forming) (EC 6.2.1.5), encoded by YALI0D04741g and YALI0E24013g. PMID 9874242. KEGG R00405. Reaction included due to orthology and bidirectional BLAST with S. cerevisiae gene, added by getModelFromHomology
- H+ + L-glycine + lipoylprotein -> CO2 + S(8)-aminomethyldihydrolipoylprotein in the mitochondrion. glycine-cleavage complex (lipoylprotein) (EC 1.4.4.2, 1.8.1.4, 2.1.2.10), encoded by YALI0E00242g and YALI0F02849g and YALI0D20768g and YALI0A09856g. KEGG R03425. Reaction included due to orthology and bidirectional BLAST with S. cerevisiae gene, added by getModelFromHomology, manual curated grRules
- S(8)-aminomethyldihydrolipoylprotein + THF -> 5,10-methylenetetrahydrofolate + ammonium + dihydrolipoylprotein in the mitochondrion. glycine-cleavage complex (lipoylprotein) (EC 1.4.4.2, 1.8.1.4, 2.1.2.10), encoded by YALI0E00242g and YALI0F02849g and YALI0D20768g and YALI0A09856g. Reaction included due to orthology and bidirectional BLAST with S. cerevisiae gene, added by getModelFromHomology, manual curated grRules
- dihydrolipoylprotein + NAD -> H+ + lipoylprotein + NADH in the mitochondrion. glycine-cleavage complex (lipoylprotein) (EC 1.4.4.2, 1.8.1.4, 2.1.2.10), encoded by YALI0E00242g and YALI0F02849g and YALI0D20768g and YALI0A09856g. KEGG R03815. Reaction included due to orthology and bidirectional BLAST with S. cerevisiae gene, added by getModelFromHomology, manual curated grRules